AGORA2 Acinetobacter baumannii TYTH 1: Lipopolysaccharide biosynthesis
Organism: Acinetobacter baumannii TYTH 1
30 reactions and 11 genes.

reaction | equation | compartment | EC | gene rule | PMID
KDOPSr: 3-deoxy-D-manno-octulosonic-acid 8-phosphate synthease, reversible | D-Arabinose 5-phosphate + Water + Phosphoenolpyruvate <=> 3-Deoxy-D-manno-octulosonate 8-phosphate + hydrogenphosphate | cytosol | 2.5.1.55 | M3Q_RS11915 | -
KDOPP: 3-deoxy-manno-octulosonate-8-phosphatase | Water + 3-Deoxy-D-manno-octulosonate 8-phosphate => 3-Deoxy-D-manno-2-octulosonate + hydrogenphosphate | cytosol | 3.1.3.45 | M3Q_RS08160 | -
KDOCT2: 3-deoxy-manno-octulosonate cytidylyltransferase | CTP + 3-Deoxy-D-manno-2-octulosonate => CMP-3-deoxy-D-manno-octulosonate + Diphosphate | cytosol | 2.7.7.38 | M3Q_RS09920 | -
CDOSKT: 3-deoxy-D-manno-octulosonic acid transferase | CMP-3-deoxy-D-manno-octulosonate + KDO-lipid IV(A) <=> CMP + proton + KDO(2)-lipid IV(A) | cytosol | 2.4.99.13 | - | -
EDTXS1: Endotoxin Synthesis (lauroyl transferase) | Dodecanoyl-ACP (n-C12:0ACP) + KDO(2)-lipid IV(A) => acyl carrier protein + KDO(2)-lipid IV(A) with laurate | cytosol | 2.3.1.- | M3Q_RS03490 or M3Q_RS08250 or M3Q_RS15570 | -
EDTXS2: Endotoxin Synthesis (myristoyl transferase) | KDO(2)-lipid IV(A) with laurate + Myristoyl-ACP (n-C14:0ACP) => acyl carrier protein + KDO(2)-lipid (A) | cytosol | 2.3.1.- | - | -
HEPT1: heptosyltransferase I (LPS core synthesis) | ADP-L-glycero-D-manno-heptose + KDO(2)-lipid (A) => ADP + proton + heptosyl-kdo2-lipidA | cytosol | 2.4.1.- | - | -
HEPT2: heptosyltransferase II (LPS core synthesis) | ADP-L-glycero-D-manno-heptose + heptosyl-kdo2-lipidA => ADP + proton + heptosyl-heptosyl-kdo2-lipidA | cytosol | 2.4.1.- | - | -
HEPK1: LPS heptose kinase I (LPS core synthesis) | ATP + heptosyl-heptosyl-kdo2-lipidA => ADP + proton + phospho-heptosyl-heptosyl-kdo2-lipidA | cytosol | 2.7.1.166 | - | -
HEPT3: heptosyltransferase III (LPS core synthesis) | ADP-L-glycero-D-manno-heptose + phospho-heptosyl-heptosyl-kdo2-lipidA => ADP + proton + heptosyl-phospho-heptosyl-heptosyl-kdo2-lipidA | cytosol | 2.4.1.- | - | -
HEPK2: LPS heptose kinase II (LPS core synthesis) | ATP + heptosyl-phospho-heptosyl-heptosyl-kdo2-lipidA => ADP + proton + phospho-heptosyl-phospho-heptosyl-heptosyl-kdo2-lipidA | cytosol | 2.7.1.167 | - | -
MOAT3C: 3-deoxy-D-manno-octulosonic acid transferase III (LPS core biosynthesis) | CMP-3-deoxy-D-manno-octulosonate + phospho-heptosyl-phospho-heptosyl-heptosyl-kdo2-lipidA => CMP + proton + kdo-phospho-heptosyl-phospho-heptosyl-heptosyl-kdo2-lipidA | cytosol | 2.4.99.12 | - | -
RHAT1: rhamnosyltransferase I (LPS core biosynthesis) | dTDP-L-rhamnose + kdo-phospho-heptosyl-phospho-heptosyl-heptosyl-kdo2-lipidA => dTDP + proton + inner core oligosaccharide lipid A (E coli) | cytosol | 2.4.1.- | - | -
GLCTR1: glucosyltransferase I (LPS core synthesis) | inner core oligosaccharide lipid A (E coli) + UDPglucose => glucosyl-inner core oligosaccharide lipid A + proton + UDP | cytosol | 2.4.1.- | - | -
GALT1: galactosyltransferase I (LPS core synthesis) | glucosyl-inner core oligosaccharide lipid A + UDPglucose => galactosyl-glucosyl-inner core oligosaccharide lipid A + proton + UDP | cytosol | 2.4.1.- | - | -
GLCTR2: glucosyltransferase II (LPS core synthesis) | galactosyl-glucosyl-inner core oligosaccharide lipid A + UDPglucose => glucosyl-galactosyl-glucosyl-inner core oligosaccharide lipid A + proton + UDP | cytosol | 2.4.1.- | - | -
GLCTR3: glucosyltransferase III (LPS core synthesis) | glucosyl-galactosyl-glucosyl-inner core oligosaccharide lipid A + UDPglucose => glucosyl-glucosyl-galactosyl-glucosyl-inner core oligosaccharide lipid A + proton + UDP | cytosol | 2.4.1.- | - | -
HEPT4: heptosyltransferase IV (LPS core synthesis) | ADP-L-glycero-D-manno-heptose + glucosyl-glucosyl-galactosyl-glucosyl-inner core oligosaccharide lipid A => ADP + core oligosaccharide lipid A + proton | cytosol | 2.4.1.56 | - | -
MOAT: 3-deoxy-D-manno-octulosonic acid transferase | CMP-3-deoxy-D-manno-octulosonate + 2,3,23-Tetrakis(beta-hydroxymyristoyl)-D-glucosaminyl-1,6-beta-D-glucosamine 1,4-bisphosphate => CMP + proton + KDO-lipid IV(A) | cytosol | 2.4.99.12 | - | -
S7PIr: sedoheptulose 7-phosphate isomerase (reversible) | Sedoheptulose 7-phosphate <=> D-Glycero-D-manno-heptose 7-phosphate | cytosol | 5.3.1.- | - | -
GMHEPK: D-glycero-D-manno-heptose 7-phosphate kinase | ATP + D-Glycero-D-manno-heptose 7-phosphate => ADP + D-Glycero-D-manno-heptose 1,7-bisphosphate + proton | cytosol | 2.7.1.167, 2.7.7.70 | - | -
GMHEPPA: D-glycero-D-manno-heptose 1,7-bisphosphate phosphatase | D-Glycero-D-manno-heptose 1,7-bisphosphate + Water => D-Glycero-D-manno-heptose 1-phosphate + hydrogenphosphate | cytosol | 3.1.3.82, 3.1.3.83 | - | -
GMHEPAT: D-glycero-D-manno-hepose 1-phosphate adenyltransferase | ATP + D-Glycero-D-manno-heptose 1-phosphate + proton => ADP-D-glycero-D-manno-heptose + Diphosphate | cytosol | 2.7.1.167, 2.7.7.70 | - | -
AGMHE: ADP-D-glycero-D-manno-heptose epimerase | ADP-D-glycero-D-manno-heptose => ADP-L-glycero-D-manno-heptose | cytosol | 5.1.3.20 | - | -
TDPDRRr: dTDP-4-dehydrorhamnose reductase, reversible | dTDP-4-dehydro-6-deoxy-L-mannose(2-) + proton + Nicotinamide adenine dinucleotide phosphate - reduced <=> dTDP-L-rhamnose + Nicotinamide adenine dinucleotide phosphate | cytosol | 1.1.1.133 | - | -
UHGADA: UDP-3-O-acetylglucosamine deacetylase | Water + UDP-3-O-(3-hydroxytetradecanoyl)-N-acetylglucosamine => Acetate + UDP-3-O-(3-hydroxytetradecanoyl)-D-glucosamine | cytosol | 3.5.1.108 | M3Q_RS00330 | -
U23GAAT: UDP-3-O-(3-hydroxymyristoyl)glucosamine acyltransferase | (R)-3-Hydroxytetradecanoyl-[acyl-carrier protein] + UDP-3-O-(3-hydroxytetradecanoyl)-D-glucosamine => acyl carrier protein + proton + UDP-2,3-bis(3-hydroxytetradecanoyl)glucosamine | cytosol | 2.3.1.191 | M3Q_RS12315 | -
LPADSS: Lipid A disaccaride synthase | 2,3-Bis(3-hydroxytetradecanoyl)-beta-D-glucosaminyl 1-phosphate + UDP-2,3-bis(3-hydroxytetradecanoyl)glucosamine => proton + Lipid A Disaccharide + UDP | cytosol | 2.4.1.182 | M3Q_RS10380 | -
TDSK: Tetraacyldisaccharide 4kinase | ATP + Lipid A Disaccharide => ADP + proton + 2,3,23-Tetrakis(beta-hydroxymyristoyl)-D-glucosaminyl-1,6-beta-D-glucosamine 1,4-bisphosphate | cytosol | 2.7.1.130 | M3Q_RS09915 | -
USHD: UDP-sugar hydrolase | Water + UDP-2,3-bis(3-hydroxytetradecanoyl)glucosamine => 2 proton + 2,3-Bis(3-hydroxytetradecanoyl)-beta-D-glucosaminyl 1-phosphate + UMP | cytosol | 3.6.1.45 | M3Q_RS12905 | -